One subsystem of workspaceSIIIKEstillAddingMetsAndMBs12thSep (franciscozorrilla/Chalmers-iGEM2018), a genome-scale metabolic model of an organism or community that the file does not name: 16 reactions and 12 genes.

- acetaldehyde + H2O + NADP(+) -> acetate + 2 H+ + NADPH in the system. aldehyde dehydrogenase (acetaldehyde, NADP) (EC 1.2.1.4, 1.2.1.5), encoded by KQC40567.1 or KQC40810.1 or KQC41919.1 or KQC41920.1 or KQC44387.1. Included by getModelFromHomology
- acetaldehyde + H2O + NAD -> acetate + 2 H+ + NADH in the system. aldehyde dehydrogenase (acetylaldehyde, NAD) (EC 1.2.1.5), encoded by KQC40567.1 or KQC40810.1 or KQC41919.1 or KQC41920.1 or KQC44387.1. Included by getModelFromHomology
- H2O + indol-3-ylacetaldehyde + NAD -> 2 H+ + indole-3-acetate + NADH in the system. aldehyde dehydrogenase (indole-3-acetaldehyde, NAD) (EC 1.2.1.5), encoded by KQC40567.1 or KQC40810.1 or KQC41919.1 or KQC41920.1 or KQC44387.1. Included by getModelFromHomology
- H2O + indol-3-ylacetaldehyde + NADP(+) -> 2 H+ + indole-3-acetate + NADPH in the system. aldehyde dehydrogenase (indole-3-acetaldehyde, NADP) (EC 1.2.1.4, 1.2.1.5), encoded by KQC40567.1 or KQC40810.1 or KQC41919.1 or KQC41920.1 or KQC44387.1. Included by getModelFromHomology
- H2O + NAD + phenylacetaldehyde -> 2 H+ + NADH + phenylacetic acid in the system. aldehyde dehydrogenase (phenylacetaldehyde, NAD) (EC 1.2.1.3), encoded by KQC40567.1 or KQC40810.1 or KQC41919.1 or KQC41920.1 or KQC44387.1. Included by getModelFromHomology
- 4-aminobutanal + H2O + NAD -> gamma-aminobutyrate + 2 H+ + NADH in the system. Aminobutyraldehyde dehydrogenase (EC 1.2.1.5), encoded by KQC40567.1 or KQC40810.1 or KQC41919.1 or KQC41920.1 or KQC44387.1. Included by getModelFromHomology
- 2-oxoglutarate + gamma-aminobutyrate -> L-glutamate + succinic semialdehyde in the system. 4-aminobutyrate transaminase (EC 2.6.1.19), encoded by KQC43862.1. Included by getModelFromHomology
- H+ + L-glutamate -> CO2 + gamma-aminobutyrate in the system. glutamate decarboxylase (EC 4.1.1.15), encoded by KQC41998.1. Included by getModelFromHomology
- H2O + N(1)-acetylspermine + oxygen -> 3-aminopropanal + hydrogen peroxide + N(1)-acetylspermidine in the system. poylamine oxidase (EC 1.5.3.17), encoded by KQC41785.1. Included by getModelFromHomology
- 3-aminopropanal + H2O + NAD -> beta-alanine + 2 H+ + NADH in the system. aldehyde dehydrogenase (3-aminopropanal, NAD) (EC 1.2.1.3), encoded by KQC40567.1 or KQC40810.1 or KQC41864.1 or KQC41919.1 or KQC41920.1 or KQC44387.1. Included by getModelFromHomology
- (R)-pantoate + ATP + beta-alanine -> (R)-pantothenate + AMP + diphosphate + H+ in the system. pantothenate synthase (EC 6.3.2.1), encoded by KQC43340.1. Included by getModelFromHomology
- H2O + N(1)-acetylspermidine + oxygen -> 3-aminopropanal + hydrogen peroxide + N-acetylputrescine in the system. polyamine oxidase (EC 1.5.3.17), encoded by KQC41785.1. Included by getModelFromHomology
- putrescine + S-adenosylmethioninamine -> 5'-S-methyl-5'-thioadenosine + H+ + spermidine in the system. spermidine synthase (EC 2.5.1.16), encoded by KQC40678.1 or KQC42265.1. Included by getModelFromHomology
- S-adenosylmethioninamine + spermidine -> 5'-S-methyl-5'-thioadenosine + H+ + spermine in the system. spermine synthase (EC 2.5.1.22), encoded by KQC40678.1 or KQC42265.1. Included by getModelFromHomology
- H2O + oxygen + spermine -> 3-aminopropanal + hydrogen peroxide + spermidine in the system. poylamine oxidase (EC 1.5.3.17), encoded by KQC41785.1. Included by getModelFromHomology
- acetaldehyde + H2O + NAD -> acetate + H+ + NADH in the system. acetaldehyde dehydrogenase (EC 1.2.1.3), encoded by KQC40567.1 or KQC40810.1 or KQC41864.1 or KQC41919.1 or KQC41920.1 or KQC44387.1. Included by getModelFromHomology

Subsystem: beta-Alanine metabolism